One carbon pool by folate - Rickettsia massiliae AZT80
KEGG pathway rmi00670
Organism: Rickettsia massiliae AZT80 (Prokaryotes > Bacteria > Alphaproteobacteria > Rickettsia)
Genes are placed on KEGG's reference pathway by orthology. The organism may not use every step.
Class: Metabolism > Metabolism of cofactors and vitamins

C1-unit interconversion, prokaryotes (module M00140, partly present):
Step 1: Tetrahydrofolate <=> 5,10-Methylenetetrahydrofolate. 5,10-Methylenetetrahydrofolate + Glycine + H2O <=> Tetrahydrofolate + L-Serine (R00945, EC 2.1.2.1). Catalysed by glycine hydroxymethyltransferase: glyA (RMB_02170).
Step 2: 5,10-Methylenetetrahydrofolate <=> 5,10-Methenyltetrahydrofolate. 5,10-Methylenetetrahydrofolate + NADP+ <=> 5,10-Methenyltetrahydrofolate + NADPH (R01220, EC 1.5.1.5). Catalysed by methylenetetrahydrofolate dehydrogenase (NADP+) / methenyltetrahydrofolate cyclohydrolase: RMB_04845.
Step 3: 5,10-Methenyltetrahydrofolate <=> 10-Formyltetrahydrofolate. 5,10-Methenyltetrahydrofolate + H2O <=> 10-Formyltetrahydrofolate + H+ (R01655, EC 3.5.4.9). Catalysed by methylenetetrahydrofolate dehydrogenase (NADP+) / methenyltetrahydrofolate cyclohydrolase: RMB_04845.
Step 4: 10-Formyltetrahydrofolate <=> Tetrahydrofolate. Reaction R00943. No gene is listed for this step.

Further reactions:
  5,10-Methylenetetrahydrofolate <=> Tetrahydrofolate. 5,10-Methylenetetrahydrofolate + dUMP + NADPH + H+ <=> Tetrahydrofolate + dTMP + NADP+ (R06613, EC 2.1.1.148). Catalysed by thymidylate synthase (FAD): thyX (RMB_06055).
  Folinic acid => 5,10-Methenyltetrahydrofolate. ATP + Folinic acid + H+ <=> ADP + Orthophosphate + 5,10-Methenyltetrahydrofolate (R02301, EC 6.3.3.2). Catalysed by 5-formyltetrahydrofolate cyclo-ligase: RMB_04260.
  10-Formyltetrahydrofolate => Tetrahydrofolate. L-Methionyl-tRNA + 10-Formyltetrahydrofolate <=> Tetrahydrofolate + N-Formylmethionyl-tRNA (R03940, EC 2.1.2.9). Catalysed by methionyl-tRNA formyltransferase: fmt (RMB_01515).
